Pyrimidine metabolism in an organism or community that the file does not name
Subsystem of Model Exported from COBRA Toolbox (emilpaulitz/PCM), a genome-scale metabolic model of an organism or community that the file does not name. It holds 56 reactions and 9 genes.

reaction | equation | compartment | EC | gene rule | PMID
ATP:UDP phosphotransferase | Adenosine 5-triphosphate + Uridine diphosphate + 0.00284732 prot_G01281 -> Adenosine 5-diphosphate + Uridine triphosphate | chloroplast | 2.7.4.6 | ATTanz_1_5G62780 | -
ATP:UMP phosphotransferase (reversible) | Adenosine 5-diphosphate + Uridine diphosphate + 1.17539 prot_Q9LSA9 -> Adenosine 5-triphosphate + Uridine 5-phosphate | chloroplast | 2.7.4.14, 2.7.4.22 | At3g18680 | -
ATP:UMP phosphotransferase | Adenosine 5-triphosphate + Uridine 5-phosphate + 1.17539 prot_Q9LSA9 -> Adenosine 5-diphosphate + Uridine diphosphate | chloroplast | 2.7.4.14, 2.7.4.22 | At3g18680 | -
ATP:CMP phosphotransferase (reversible) | Adenosine 5-diphosphate + CDP + 0.447034 prot_standard -> Adenosine 5-triphosphate + Cytidine 5-monophosphate | chloroplast | 2.7.4.14, 2.7.4.25 | - | -
ATP:CMP phosphotransferase | Adenosine 5-triphosphate + Cytidine 5-monophosphate + 0.447034 prot_standard -> Adenosine 5-diphosphate + CDP | chloroplast | 2.7.4.14, 2.7.4.25 | - | -
ATP:dTDP phosphotransferase (reversible) | Adenosine 5-diphosphate + dTTP + 0.00342846 prot_O49203 -> Adenosine 5-triphosphate + H+, proton + dTDP | chloroplast | 2.7.4.6 | At4g11010 | -
ATP:cytidine 5'-phosphotransferase | Adenosine 5-triphosphate + Cytidine + 0.0537798 prot_Q9LK34 -> Adenosine 5-diphosphate + H+, proton + Cytidine 5-monophosphate | chloroplast | 2.7.1.213, 2.7.1.48 | At3g27190 | -
ATP:dTDP phosphotransferase (reversible) | Adenosine 5-diphosphate + dTTP + 0.00343365 prot_Q8LAH8 -> Adenosine 5-triphosphate + H+, proton + dTDP | chloroplast | 2.7.4.6 | At4g23900 | -
ATP:cytidine 5'-phosphotransferase | Adenosine 5-triphosphate + Cytidine + 0.053998 prot_Q9FKS0 -> Adenosine 5-diphosphate + H+, proton + Cytidine 5-monophosphate | chloroplast | 2.7.1.213, 2.7.1.48 | At5g40870 | -
ATP:dTDP phosphotransferase (reversible) | Adenosine 5-diphosphate + dTTP + 0.00340394 prot_O64903 -> Adenosine 5-triphosphate + H+, proton + dTDP | chloroplast | 2.7.4.6 | At5g63310 | -
ATP:CDP phosphotransferase | Adenosine 5-triphosphate + CDP + 0.00284732 prot_G01281 -> Adenosine 5-diphosphate + Cytidine triphosphate | chloroplast | 2.7.4.6 | ATTanz_1_5G62780 | -
ATP:dCDP phosphotransferase (reversible) | Adenosine 5-diphosphate + dCTP + 0.00342846 prot_O49203 -> Adenosine 5-triphosphate + H+, proton + dCDP | chloroplast | 2.7.4.6 | At4g11010 | -
ATP:uridine 5'-phosphotransferase | Adenosine 5-triphosphate + Uridine + 0.0537798 prot_Q9LK34 -> Adenosine 5-diphosphate + H+, proton + Uridine 5-phosphate | chloroplast | 2.7.1.213, 2.7.1.48 | At3g27190 | -
ATP:dCDP phosphotransferase (reversible) | Adenosine 5-diphosphate + dCTP + 0.00343365 prot_Q8LAH8 -> Adenosine 5-triphosphate + H+, proton + dCDP | chloroplast | 2.7.4.6 | At4g23900 | -
ATP:uridine 5'-phosphotransferase | Adenosine 5-triphosphate + Uridine + 0.053998 prot_Q9FKS0 -> Adenosine 5-diphosphate + H+, proton + Uridine 5-phosphate | chloroplast | 2.7.1.213, 2.7.1.48 | At5g40870 | -
ATP:dCDP phosphotransferase (reversible) | Adenosine 5-diphosphate + dCTP + 0.00340394 prot_O64903 -> Adenosine 5-triphosphate + H+, proton + dCDP | chloroplast | 2.7.4.6 | At5g63310 | -
ATP:dTDP phosphotransferase | Adenosine 5-triphosphate + H+, proton + dTDP + 0.0486281 prot_O49203 -> Adenosine 5-diphosphate + dTTP | chloroplast | 2.7.4.6 | At4g11010 | -
ATP:dUDP phosphotransferase (reversible) | Adenosine 5-diphosphate + dUTP + 0.00342846 prot_O49203 -> Adenosine 5-triphosphate + dUDP | chloroplast | 2.7.4.6 | At4g11010 | -
ATP:dTDP phosphotransferase | Adenosine 5-triphosphate + H+, proton + dTDP + 0.0487018 prot_Q8LAH8 -> Adenosine 5-diphosphate + dTTP | chloroplast | 2.7.4.6 | At4g23900 | -
ATP:dUDP phosphotransferase (reversible) | Adenosine 5-diphosphate + dUTP + 0.00343365 prot_Q8LAH8 -> Adenosine 5-triphosphate + dUDP | chloroplast | 2.7.4.6 | At4g23900 | -
ATP:dTDP phosphotransferase | Adenosine 5-triphosphate + H+, proton + dTDP + 0.0482804 prot_O64903 -> Adenosine 5-diphosphate + dTTP | chloroplast | 2.7.4.6 | At5g63310 | -
ATP:dUDP phosphotransferase (reversible) | Adenosine 5-diphosphate + dUTP + 0.00340394 prot_O64903 -> Adenosine 5-triphosphate + dUDP | chloroplast | 2.7.4.6 | At5g63310 | -
ATP:dTMP phosphotransferase | Adenosine 5-triphosphate + H+, proton + dTMP + 0.447034 prot_standard -> Adenosine 5-diphosphate + dTDP | chloroplast | 2.7.4.12, 2.7.4.9 | - | -
ATP:deoxyuridine 5'-phosphotransferase | Adenosine 5-triphosphate + H+, proton + Deoxyuridine + 0.447034 prot_standard -> Adenosine 5-diphosphate + dUMP | chloroplast | 2.7.1.145, 2.7.1.21 | - | -
5,10-methylenetetrahydrofolate,NADPH:dUMP C-methyltransferase | Nicotinamide adenine dinucleotide phosphate - reduced + H+, proton + 5,10-Methylenetetrahydrofolate + dUMP + 0.447034 prot_standard -> Nicotinamide adenine dinucleotide phosphate + 5,6,7,8-Tetrahydrofolate + dTMP | chloroplast | 2.1.1.148 | - | -
ATP:dCDP phosphotransferase | Adenosine 5-triphosphate + H+, proton + dCDP + 0.0674371 prot_O49203 -> Adenosine 5-diphosphate + dCTP | chloroplast | 2.7.4.6 | At4g11010 | -
dCTP aminohydrolase | H2O, water + dCTP + 0.447034 prot_standard -> 3 H+, proton + dUTP + Ammonia | chloroplast | 3.5.4.13 | - | -
3-ureidopropanoate amidohydrolase | H2O, water + H+, proton + 3-Ureidopropionate + 0.447034 prot_standard -> beta-Alanine + CO2, carbon dioxide + Ammonia | chloroplast | 3.5.1.6 | - | -
5,6-Dihydrouracil:NADP+ oxidoreductase (reversible) | Nicotinamide adenine dinucleotide phosphate - reduced + H+, proton + Uracil + 8.13316 prot_Q9LVI9 -> Nicotinamide adenine dinucleotide phosphate + 5,6-Dihydrouracil | chloroplast | 1.3.1.2 | At3g17810 | -
5,6-Dihydrouracil:NADP+ oxidoreductase | Nicotinamide adenine dinucleotide phosphate + 5,6-Dihydrouracil + 32.5326 prot_Q9LVI9 -> Nicotinamide adenine dinucleotide phosphate - reduced + H+, proton + Uracil | chloroplast | 1.3.1.2 | At3g17810 | -
uracil hydro-lyase (adding D-ribose 5-phosphate;pseudouridine-5'-phosphate-forming) | 2 H+, proton + D-Ribose 5-phosphate + Uracil + 0.447034 prot_standard -> H2O, water + Pseudouridine 5'-phosphate | chloroplast | 4.2.1.70 | - | -
cytidine-5'-monophosphate phosphohydrolase | H2O, water + Cytidine 5-monophosphate + 0.447034 prot_standard -> Orthophosphate + Cytidine | chloroplast | 3.1.3.5, 3.1.3.91 | - | -
GTP:cytidine 5'-phosphotransferase | Cytidine + Guanosine triphosphate + 4.70573 prot_Q9LK34 -> H+, proton + Cytidine 5-monophosphate + Guanosine diphosphate | chloroplast | 2.7.1.48 | At3g27190 | -
dCMP aminohydrolase | H2O, water + H+, proton + dCMP + 0.447034 prot_standard -> dUMP + Ammonia | chloroplast | 3.5.4.12 | - | -
cytidine aminohydrolase | H2O, water + H+, proton + Cytidine + 0.447034 prot_standard -> Uridine + Ammonia | chloroplast | 3.5.4.5 | - | -
GTP:uridine 5'-phosphotransferase | Uridine + Guanosine triphosphate + 4.70573 prot_Q9LK34 -> H+, proton + Uridine 5-phosphate + Guanosine diphosphate | chloroplast | 2.7.1.48 | At3g27190 | -
2'-deoxycytidine diphosphate:oxidized-thioredoxin 2'-oxidoreductase | 3 H+, proton + CDP + Thioredoxin + 0.447034 prot_standard -> H2O, water + Thioredoxin disulfide + dCDP | chloroplast | 1.17.4.1 | - | -
uridine 5'-monophosphate phosphohydrolase | H2O, water + Uridine 5-phosphate + 0.447034 prot_standard -> Orthophosphate + Uridine | chloroplast | 3.1.3.5 | - | -
GTP:uridine 5'-phosphotransferase | Uridine + Guanosine triphosphate + 4.72483 prot_Q9FKS0 -> H+, proton + Uridine 5-phosphate + Guanosine diphosphate | chloroplast | 2.7.1.48 | At5g40870 | -
dUTP nucleotidohydrolase | H2O, water + H+, proton + dUTP + 0.447034 prot_standard -> Diphosphate, Pyrophosphate + dUMP | chloroplast | 3.6.1.23 | - | -
UMP:diphosphate phospho-alpha-D-ribosyltransferase | Diphosphate, Pyrophosphate + Uridine 5-phosphate + 1.46607 prot_Q9M336 -> 5-Phosphoribosyl 1-pyrophosphate + Uracil | chloroplast | 2.4.2.9 | At3g53900 | -
UMP:diphosphate phospho-alpha-D-ribosyltransferase (reversible) | 5-Phosphoribosyl 1-pyrophosphate + Uracil + 1.46607 prot_Q9M336 -> Diphosphate, Pyrophosphate + Uridine 5-phosphate | chloroplast | 2.4.2.9 | At3g53900 | -
ATP:dCDP phosphotransferase | Adenosine 5-triphosphate + H+, proton + dCDP + 0.0675393 prot_Q8LAH8 -> Adenosine 5-diphosphate + dCTP | chloroplast | 2.7.4.6 | At4g23900 | -
ATP:dCDP phosphotransferase | Adenosine 5-triphosphate + H+, proton + dCDP + 0.0669549 prot_O64903 -> Adenosine 5-diphosphate + dCTP | chloroplast | 2.7.4.6 | At5g63310 | -
deoxycytidine aminohydrolase | H2O, water + H+, proton + Deoxycytidine + 0.447034 prot_standard -> Deoxyuridine + Ammonia | chloroplast | 3.5.4.5 | - | -
ATP:pseudouridine 5'-phosphotransferase | Adenosine 5-triphosphate + H+, proton + Pseudouridine + 0.447034 prot_standard -> Adenosine 5-diphosphate + Pseudouridine 5'-phosphate | chloroplast | 2.7.1.83 | - | -
uracil hydro-lyase (adding D-ribose 5-phosphate;pseudouridine-5'-phosphate-forming) (reversible) | H2O, water + Pseudouridine 5'-phosphate + 0.447034 prot_standard -> 2 H+, proton + D-Ribose 5-phosphate + Uracil | chloroplast | 4.2.1.70 | - | -
UTP:formate 2'-oxidoreductase | Formate + Uridine triphosphate + H+, proton + 0.447034 prot_standard -> H2O, water + dUTP + CO2, carbon dioxide | chloroplast | 1.1.98.6 | - | -
5,6-dihydrouracil amidohydrolase | H2O, water + 5,6-Dihydrouracil + 0.447034 prot_standard -> 3-Ureidopropionate | chloroplast | 3.5.2.2 | - | -
5,6-dihydrouracil amidohydrolase (reversible) | 3-Ureidopropionate + 0.447034 prot_standard -> H2O, water + 5,6-Dihydrouracil | chloroplast | 3.5.2.2 | - | -
dUTP nucleotidohydrolase | H2O, water + dUTP + 0.447034 prot_standard -> Orthophosphate + H+, proton + dUDP | chloroplast | 3.6.1.39 | - | -
ATP:dUDP phosphotransferase | Adenosine 5-triphosphate + dUDP + 0.00342846 prot_O49203 -> Adenosine 5-diphosphate + dUTP | chloroplast | 2.7.4.6 | At4g11010 | -
ATP:dUDP phosphotransferase | Adenosine 5-triphosphate + dUDP + 0.00343365 prot_Q8LAH8 -> Adenosine 5-diphosphate + dUTP | chloroplast | 2.7.4.6 | At4g23900 | -
ATP:dUDP phosphotransferase | Adenosine 5-triphosphate + dUDP + 0.00340394 prot_O64903 -> Adenosine 5-diphosphate + dUTP | chloroplast | 2.7.4.6 | At5g63310 | -
GTP:cytidine 5'-phosphotransferase | Cytidine + Guanosine triphosphate + 4.72483 prot_Q9FKS0 -> H+, proton + Cytidine 5-monophosphate + Guanosine diphosphate | chloroplast | 2.7.1.48 | At5g40870 | -
2'-deoxyuridine 5'-diphosphate:oxidized-thioredoxin 2'-oxidoreductase | Uridine diphosphate + Thioredoxin + 0.447034 prot_standard -> H2O, water + Thioredoxin disulfide + dUDP | chloroplast | 1.17.4.1 | - | -